A KEGG organism pathway
Organism: Burkholderia sp. FERM BP-3421 (Prokaryotes > Bacteria > Betaproteobacteria > Burkholderia)
Genes are placed on KEGG's reference pathway by orthology. The organism may not use every step.
Only part of this genome's gene assignments is listed here.

Reaction sequence 1 (genes listed for only part of it)
1. D-Erythrose 4-phosphate <=> 4-Phospho-D-erythronate. Reaction R01825.
2. 4-Phospho-D-erythronate <=> 2-Oxo-3-hydroxy-4-phosphobutanoate. Reaction R04210.
3. 2-Oxo-3-hydroxy-4-phosphobutanoate <=> O-Phospho-4-hydroxy-L-threonine. O-Phospho-4-hydroxy-L-threonine + 2-Oxoglutarate <=> 2-Oxo-3-hydroxy-4-phosphobutanoate + L-Glutamate (R05085, EC 2.6.1.52). Catalysed by phosphoserine aminotransferase: serC (Bsp3421_003345), serC (Bsp3421_003448).
4. O-Phospho-4-hydroxy-L-threonine => 2-Amino-3-oxo-4-phosphonooxybutyrate. O-Phospho-4-hydroxy-L-threonine + NAD+ <=> 2-Amino-3-oxo-4-phosphonooxybutyrate + NADH + H+ (R05681, EC 1.1.1.262). Catalysed by 4-hydroxythreonine-4-phosphate dehydrogenase: pdxA (Bsp3421_005418).
5. 2-Amino-3-oxo-4-phosphonooxybutyrate => 3-Amino-2-oxopropyl phosphate. 2-Amino-3-oxo-4-phosphonooxybutyrate <=> 3-Amino-2-oxopropyl phosphate + CO2 (R07406, EC 1.1.1.262). Catalysed by 4-hydroxythreonine-4-phosphate dehydrogenase: pdxA.
6. 3-Amino-2-oxopropyl phosphate => Pyridoxine phosphate. 3-Amino-2-oxopropyl phosphate + 1-Deoxy-D-xylulose 5-phosphate <=> Pyridoxine phosphate + Orthophosphate + 2 H2O (R05838, EC 2.6.99.2). Catalysed by pyridoxine 5-phosphate synthase: pdxJ (Bsp3421_003554).
7. Pyridoxine phosphate => Pyridoxal phosphate. Pyridoxine phosphate + Oxygen <=> Hydrogen peroxide + Pyridoxal phosphate (R00278, EC 1.4.3.5). Catalysed by pyridoxamine 5'-phosphate oxidase: pdxH (Bsp3421_005269).

Further reactions
O-Phospho-4-hydroxy-L-threonine => 4-Hydroxy-L-threonine. O-Phospho-4-hydroxy-L-threonine + H2O <=> 4-Hydroxy-L-threonine + Orthophosphate (R05086, EC 4.2.3.1). Catalysed by threonine synthase: thrC (Bsp3421_004070).
Pyridoxal => Pyridoxal phosphate. ATP + Pyridoxal <=> ADP + Pyridoxal phosphate (R00174, EC 2.7.1.35). Catalysed by pyridoxine kinase: pdxY (Bsp3421_003612).
Pyridoxine <=> Pyridoxal. Pyridoxine + Oxygen <=> Pyridoxal + Hydrogen peroxide (R01711, EC 1.4.3.5). Catalysed by pyridoxamine 5'-phosphate oxidase: pdxH.
Pyridoxine => Pyridoxine phosphate. ATP + Pyridoxine <=> ADP + Pyridoxine phosphate (R01909, EC 2.7.1.35). Catalysed by pyridoxine kinase: pdxY.
Pyridoxamine phosphate => Pyridoxal phosphate. Pyridoxamine phosphate + H2O + Oxygen <=> Pyridoxal phosphate + Ammonia + Hydrogen peroxide (R00277, EC 1.4.3.5). Catalysed by pyridoxamine 5'-phosphate oxidase: pdxH.
Pyridoxamine <=> Pyridoxal. Pyridoxamine + H2O + Oxygen <=> Pyridoxal + Ammonia + Hydrogen peroxide (R01710, EC 1.4.3.5). Catalysed by pyridoxamine 5'-phosphate oxidase: pdxH.
Pyridoxamine => Pyridoxamine phosphate. ATP + Pyridoxamine <=> ADP + Pyridoxamine phosphate (R02493, EC 2.7.1.35). Catalysed by pyridoxine kinase: pdxY.

This pathway is Vitamin B6 metabolism - Burkholderia sp. FERM BP-3421.
KEGG pathway burf00750
Class: Metabolism > Metabolism of cofactors and vitamins
